One subsystem of AGORA2 Achromobacter xylosoxidans NBRC 15126, a genome-scale metabolic model of Achromobacter xylosoxidans NBRC 15126, version 2.01: 3 reactions and 3 genes.

1. Adenine Phosphoribosyltransferase, EC 2.4.2.7, 2.4.2.8
   Adenine + 5-Phospho-alpha-D-ribose 1-diphosphate -> AMP + Diphosphate  (cytosol)
   Genes: g.208127.CDS.5569

2. Guanine Phosphoribosyltransferase, EC 2.4.2.22, 2.4.2.7, 2.4.2.8
   Guanine + 5-Phospho-alpha-D-ribose 1-diphosphate -> GMP + Diphosphate  (cytosol)
   Genes: g.208127.CDS.2708

3. uracil phosphoribosyltransferase, EC 2.4.2.9
   5-Phospho-alpha-D-ribose 1-diphosphate + uracil -> Diphosphate + UMP  (cytosol)
   Genes: g.208127.CDS.5815 and unknown gene

Subsystem: Nucleotide salvage pathway